A KEGG organism pathway
Organism: Thermococcus sp. AM4 (Prokaryotes > Archaea > Methanobacteriota > Thermococcus)
Derived from the reference map by orthology, which does not show that the pathway is active here.

Reaction sequence 1 (genes listed for only part of it):
1) D-Glucose 1-phosphate => UDP-glucose. UTP + D-Glucose 1-phosphate <=> Diphosphate + UDP-glucose (R00289, EC 2.7.7.9). Catalysed by UTP--glucose-1-phosphate uridylyltransferase: TAM4_151.
2) UDP-glucose => Amylose. UDP-glucose + Amylose <=> UDP + Amylose (R00292, EC 2.4.1.242). Catalysed by glycogen synthase: TAM4_616.
3) From the substrate of step 1: D-Glucose 1-phosphate => ADP-glucose. Reaction R00948. No gene is listed for this step.
4) ADP-glucose => Amylose. ADP-glucose + Amylose <=> ADP + Amylose (R02421, EC 2.4.1.242). Catalysed by glycogen synthase: TAM4_616.
5) Amylose <=> Starch (R02110, EC 2.4.1.18). Catalysed by 1,4-alpha-glucan branching enzyme: TAM4_1516.

Reaction sequence 2:
1) Starch => D-Glucose 1-phosphate. Starch + Orthophosphate <=> Amylose + D-Glucose 1-phosphate (R02111, EC 2.4.1.1). Catalysed by glycogen phosphorylase: TAM4_1498; 4-alpha-glucanotransferase: TAM4_15.
2) D-Glucose 1-phosphate <=> D-Glucose 6-phosphate (R08639, EC 5.4.2.2). Catalysed by phosphomannomutase / phosphoglucomutase: TAM4_546.

Further reactions:
* D-Glucose 6-phosphate <=> D-Fructose 6-phosphate (R00771, EC 5.3.1.9). Catalysed by glucose-6-phosphate isomerase, archaeal: TAM4_2347.
* Starch <=> Dextrin + Maltose (R02112, EC 3.2.1.1, 3.2.1.133). Catalysed by alpha-amylase: TAM4_1203; cyclomaltodextrinase / maltogenic alpha-amylase / neopullulanase: TAM4_1607, TAM4_475.
* Maltose => D-Glucose + Amylose. Amylose + n D-Glucose <=> n Maltose (R05196, EC 2.4.1.25). Catalysed by 4-alpha-glucanotransferase: TAM4_15.
* Cyclomaltodextrin => Maltodextrin. Cyclomaltodextrin + H2O <=> Maltodextrin (R03122, EC 3.2.1.54). Catalysed by cyclomaltodextrinase / maltogenic alpha-amylase / neopullulanase: TAM4_1607, TAM4_475.
* Maltodextrin => Maltose. Maltodextrin + H2O <=> Maltose (R11262, EC 3.2.1.1, 3.2.1.133). Catalysed by alpha-amylase: TAM4_1203; cyclomaltodextrinase / maltogenic alpha-amylase / neopullulanase: TAM4_1607, TAM4_475.

This pathway is Starch and sucrose metabolism - Thermococcus sp. AM4.
KEGG pathway tha00500
Class: Metabolism > Carbohydrate metabolism

Modules complete in this genome:
* Glycogen biosynthesis, glucose-1P => glycogen/starch (M00854)
